Cardiolipin Biosynthesis CL(8:0/10:0/i-17:0/23:0) (SMP0306736)

Organism: Mus musculus
Category: Metabolite Pathway / Metabolic

Description:
Cardiolipin (CL) is an important component of the inner mitochondrial membrane where it constitutes about 20% of the total lipid composition. It is essential for the optimal function of numerous enzymes that are involved in mitochondrial energy metabolism (Wikipedia). Cardiolipin biosynthesis occurs mainly in the mitochondria, but there also exists an alternative synthesis route for CDP-diacylglycerol that takes place in the endoplasmic reticulum. This second route may supplement this pathway. All membrane-localized enzymes are coloured dark green in the image. First, dihydroxyacetone phosphate (or glycerone phosphate) from glycolysis is used by the cytosolic enzyme glycerol-3-phosphate dehydrogenase [NAD(+)] to synthesize sn-glycerol 3-phosphate. Second, the mitochondrial outer membrane enzyme glycerol-3-phosphate acyltransferase esterifies an acyl-group to the sn-1 position of sn-glycerol 3-phosphate to form 1-acyl-sn-glycerol 3-phosphate (lysophosphatidic acid or LPA). Third, the enzyme 1-acyl-sn-glycerol-3-phosphate acyltransferase converts LPA into phosphatidic acid (PA or 1,2-diacyl-sn-glycerol 3-phosphate) by esterifying an acyl-group to the sn-2 position of the glycerol backbone. PA is then transferred to the inner mitochondrial membrane to continue cardiolipin synthesis. Fourth, magnesium-dependent phosphatidate cytidylyltransferase catalyzes the conversion of PA into CDP-diacylglycerol. Fifth, CDP-diacylglycerol--glycerol-3-phosphate 3-phosphatidyltransferase synthesizes phosphatidylglycerophosphate (PGP). Sixth, phosphatidylglycerophosphatase and protein-tyrosine phosphatase dephosphorylates PGP to form phosphatidylglycerol (PG). Last, cardiolipin synthase catalyzes the synthesis of cardiolipin by transferring a phosphatidyl group from a second CDP-diacylglycerol to PG. It requires a divalent metal cation cofactor.

Proteins:
Glycerol-3-phosphate dehydrogenase [NAD(+)], cytoplasmic (Gpd1, P13707); Glycerol-3-phosphate dehydrogenase [NAD(+)], cytoplasmic (Gpd1, Q5DTS5); 1-Acyl-sn-glycerol-3-phosphate acyltransferase epsilon (Agpat5, Q9D1E8); 1-acyl-sn-glycerol-3-phosphate acyltransferase epsilon (Agpat5, Q8CGN6); Phosphatidate cytidylyltransferase 2 (Cds2, Q99L43); Phosphatidate cytidylyltransferase 2 (Cds2, Q6NSU1); CDP-diacylglycerol--glycerol-3-phosphate 3-phosphatidyltransferase, mitochondrial (Pgs1, Q8BHF7); CDP-diacylglycerol--glycerol-3-phosphate 3-phosphatidyltransferase, mitochondrial (Pgs1, Q8R4R7); Phosphatidylglycerophosphatase and protein-tyrosine phosphatase 1 (Ptpmt1, Q66GT5); Phosphatidylglycerophosphatase and protein-tyrosine phosphatase 1 (Ptpmt1, Q9D622); Glycerol-3-phosphate acyltransferase; Cardiolipin synthase

Genes in the diagram:
Gpam, Crls1

Metabolites:
Coenzyme A; Cytidine monophosphate; Cytidine triphosphate; Decanoyl-CoA; Dihydroxyacetone phosphate; Glycerol 3-phosphate; Hydrogen Ion; LysoPA(8:0/0:0); NAD; NADH; Octanoyl-CoA; PA(8:0/10:0); PG(16:0/16:0); Phosphate; Pyrophosphate; Water

Reactions among these elements:
1. Dihydroxyacetone phosphate + NADH => Glycerol 3-phosphate + NAD; catalysed by Glycerol-3-phosphate dehydrogenase [NAD(+)], cytoplasmic (Gpd1)
2. Octanoyl-CoA + Glycerol 3-phosphate => Coenzyme A + LysoPA(8:0/0:0); catalysed by Glycerol-3-phosphate acyltransferase (Gpam)

References:
PMID 3027100, PMID 3755721, PMID 3015943, PMID 1721057, PMID 16682971, PMID 16141072